Pathway: Two-component system - Bacillus anthracis A16R
KEGG pathway banr02020
Organism: Bacillus anthracis A16R (Prokaryotes > Bacteria > Bacilli > Bacillus)
Derived from the reference map by orthology, which does not show that the pathway is active here.
Class: Environmental Information Processing > Signal transduction

Interactions and regulation (reference wiring, genes placed by orthology)
* Orthophosphate is linked to A16R_48890 [phoR] (relation type not given).
* A16R_48890 [phoR] activates A16R_48900 [phoB1] by phosphorylation.
* A16R_48900 [phoB1] induces expression of A16R_46280 [ALP]/A16R_30740 [ALP].
* Potassium cation activates A16R_08340 [kdpD].
* Bacitracin/Ramoplanin A2/Vancomycin is linked to A16R_15190 [liaS] (relation type not given).
* A16R_15190 [liaS] activates A16R_15200 [liaR] by phosphorylation.
* A16R_15200 [liaR] induces expression of A16R_15160 [liaI], A16R_15190 [liaS] and A16R_15200 [liaR].
* A16R_56750 [desK] activates A16R_56740 [desR] by phosphorylation.
* A16R_56740 [desR] induces expression of A16R_59655 [FAD6].
* Oxygen is linked to A16R_15590 [resE] (relation type not given).
* A16R_15590 [resE] activates A16R_15580 [resD]/A16R_13760 [resD] by phosphorylation.
* A16R_15580 [resD]/A16R_13760 [resD] induces expression of A16R_42130 [COX15].
* A16R_58000 [vicK] activates A16R_58010 [vicR]/A16R_29370 [vicR] by phosphorylation.
* A16R_51460 [yxdK] activates A16R_26640 [yxdJ] by phosphorylation.
* A16R_26640 [yxdJ] induces expression of A16R_26720 [yxdL]/A16R_51510 [yxdL] and A16R_51500 [yxdM].
* A16R_06380 [ciaR] induces expression of A16R_06380 [ciaR].
* The complex of A16R_10780 [cheA] + A16R_04140 [mcp] group (A16R_04140 [mcp], A16R_04150 [mcp], A16R_04250 [mcp], A16R_07530 [mcp], A16R_11980 [mcp], A16R_06240 [mcp], A16R_06420 [mcp], A16R_53340 [mcp], A16R_53940 [mcp], A16R_33530 [mcp], A16R_53580 [mcp], A16R_20760 [mcp]) activates A16R_17190 [cheY] by phosphorylation.
* A16R_10770 [cheR]/A16R_17250 [cheR] activates A16R_04140 [mcp] group by methylation.
* A16R_22730 [arlS] activates A16R_22720 [arlR] by phosphorylation.
* A16R_53530 [vanRB] induces expression of A16R_48080 [vanY] group (A16R_48080 [vanY], A16R_25890 [vanY], A16R_51630 [vanY], A16R_21320 [vanY]).
* A16R_39510 [nisK] activates A16R_39520 [nisR] by phosphorylation.
* A16R_39520 [nisR] induces expression of A16R_39510 [nisK], A16R_39520 [nisR], A16R_39550 [nisF], A16R_39540 [nisE] and A16R_39530 [nisG].
* A16R_14210 [kinB]/A16R_42780 [kinB]/A16R_27180 [kinB] activates A16R_56580 [spo0F] by phosphorylation.
* A16R_56580 [spo0F] activates A16R_47320 [spo0B] by phosphorylation.
* A16R_47320 [spo0B] activates A16R_44450 [spo0A] by phosphorylation.
* A16R_14160 [kinD] activates A16R_56580 [spo0F] and A16R_44450 [spo0A] by phosphorylation.
* Magnesium cation/Citrate is linked to A16R_10110 [citS] (relation type not given).
* A16R_10110 [citS] activates A16R_10120 [citT] by phosphorylation.
* (S)-Malate is linked to A16R_06430 [yufL] (relation type not given).
* A16R_06430 [yufL] activates A16R_06440 [malR].
* A16R_06440 [malR] induces expression of A16R_06460 [ME2] group (A16R_06460 [ME2], A16R_18580 [ME2], A16R_49050 [ME2], A16R_32130 [ME2]) and A16R_06450 [maeN].
* A16R_57760 [lytS] activates A16R_57750 [lytT] by phosphorylation.
* A16R_57750 [lytT] induces expression of A16R_57740 [lrgA] and A16R_57730 [lrgB].
* A16R_30800 [agrC] activates A16R_30810 [agrA] by phosphorylation.
* L-Glutamine is linked to A16R_58945 [glnK] (relation type not given).
* A16R_58945 [glnK] activates A16R_18610 [glnL]/A16R_32220 [glnL] by phosphorylation.
* A16R_18610 [glnL]/A16R_32220 [glnL] induces expression of A16R_05430 [glsA]/A16R_32250 [glsA].

Genes
* A16R_48890: PAS domain-containing sensor histidine kinase [K07636; EC 2.7.13.3]
* A16R_48900: DNA-binding response regulator [K07658]
* A16R_46280: alkaline phosphatase [K01077; EC 3.1.3.1]
* A16R_30740: alkaline phosphatase [K01077; EC 3.1.3.1]
* A16R_07860: phosphate-binding protein [K02040]
* A16R_45470: phosphate ABC transporter substrate-binding protein [K02040]
* A16R_17670: flagellin [K02406]
* A16R_48070: flagellar motor protein MotA [K02556]
* A16R_17170: flagellar motor protein MotP [K02556]
* A16R_08340: histidine kinase [K07646; EC 2.7.13.3]
* A16R_08310: potassium-transporting ATPase subunit KdpA [K01546]
* A16R_08320: potassium-transporting ATPase subunit B [K01547; EC 7.2.2.6]
* A16R_08330: potassium-transporting ATPase subunit C [K01548]
* A16R_15590: histidine kinase [K07651; EC 2.7.13.3]
* A16R_15580: DNA-binding response regulator [K07775]
* A16R_13760: DNA-binding response regulator [K07775]
* A16R_42130: heme A synthase [K02259; EC 1.17.99.9]
* A16R_58000: cell wall metabolism sensor histidine kinase WalK [K07652; EC 2.7.13.3]
* A16R_58010: DNA-binding response regulator [K07668]
* A16R_29370: DNA-binding response regulator [K07668]
* A16R_00010: chromosomal replication initiation protein DnaA [K02313]
* A16R_51430: bacitracin ABC transporter ATP-binding protein [K11631]
* A16R_51420: ABC transporter permease [K11632]
* A16R_14530: D-alanine--poly(phosphoribitol) ligase subunit 1 [K03367; EC 6.1.1.13]
* A16R_14520: D-alanyl-lipoteichoic acid biosynthesis protein DltB [K03739]
* A16R_14510: D-alanine--poly(phosphoribitol) ligase subunit 2 [K14188; EC 6.1.1.13]
* A16R_14500: D-alanyl-lipoteichoic acid biosynthesis protein DltD [K03740]
* A16R_29220: D-alanyl-lipoteichoic acid biosynthesis protein DltD [K03740]
* A16R_15470: lysylcardiolipin synthase / lysyltransferase [K14205; EC 2.3.2.3]
* A16R_51460: hypothetical protein [K11633; EC 2.7.13.3]
* A16R_26640: DNA-binding response regulator [K11634]
* A16R_26720: bacitracin ABC transporter ATP-binding protein [K11635]
* A16R_51510: bacitracin ABC transporter ATP-binding protein [K11635]
* A16R_51500: ABC transporter permease [K11636]
* A16R_06380: DNA-binding response regulator [K14983]
* A16R_53530: DNA-binding response regulator [K18344]
* A16R_48080: D-alanyl-D-alanine carboxypeptidase [K07260; EC 3.4.17.14]
* A16R_25890: D-alanyl-D-alanine carboxypeptidase [K07260; EC 3.4.17.14]
* A16R_51630: D-Ala-D-Ala carboxypeptidase VanY [K07260; EC 3.4.17.14]
* A16R_21320: D-alanyl-D-alanine carboxypeptidase [K07260; EC 3.4.17.14]
* A16R_22730: two-component sensor histidine kinase [K18940; EC 2.7.13.3]
* A16R_22720: DNA-binding response regulator [K18941]
* A16R_39510: two-component sensor histidine kinase [K20487; EC 2.7.13.3]
* A16R_39520: DNA-binding response regulator [K20488]
* A16R_39550: lantibiotic ABC transporter ATP-binding protein [K20490]
* A16R_39540: bacteriocin ABC transporter permease [K20491]
* A16R_39530: multidrug ABC transporter permease [K20492]
* A16R_14210: sporulation kinase [K07697; EC 2.7.13.3]
* A16R_42780: sporulation kinase [K07697; EC 2.7.13.3]
* A16R_27180: two-component sensor histidine kinase [K07697; EC 2.7.13.3]
* A16R_52240: kinase [K06347]
* A16R_14160: histidine kinase [K13532; EC 2.7.13.3]
* A16R_56580: two-component system response regulator [K02490]
* A16R_47320: sporulation protein [K06375; EC 2.7.-.-]
* A16R_44450: sporulation transcription factor Spo0A [K07699]
* A16R_10110: ATPase [K11637; EC 2.7.13.3]
* A16R_10120: DNA-binding response regulator [K11638]
* A16R_06430: two-component system sensor histidine kinase DcuS [K11614; EC 2.7.13.3]
* A16R_06440: response regulator [K11615]
* A16R_06460: NAD-dependent malic enzyme [K00027; EC 1.1.1.38]
* A16R_18580: NAD-dependent malic enzyme [K00027; EC 1.1.1.38]
* A16R_49050: NAD-dependent malic enzyme [K00027; EC 1.1.1.38]
* A16R_32130: NAD-dependent malic enzyme [K00027; EC 1.1.1.38]
* A16R_06450: malate permease [K11616]
* A16R_57760: sensor histidine kinase [K07704; EC 2.7.13.3]
* A16R_57750: DNA-binding response regulator [K07705]
* A16R_57740: murein hydrolase transporter LrgA [K05338]
* A16R_57730: antiholin LrgB [K05339]
* A16R_30800: ATP-binding protein [K07706; EC 2.7.13.3]
* A16R_30810: LytTR family transcriptional regulator [K07707]
* A16R_21880: nitrate reductase subunit alpha [K00370; EC 1.7.5.1, 1.7.99.-]
* A16R_21890: nitrate reductase subunit beta [K00371; EC 1.7.5.1, 1.7.99.-]
* A16R_21910: respiratory nitrate reductase subunit gamma [K00374; EC 1.7.5.1, 1.7.99.-]
* A16R_21900: nitrate reductase molybdenum cofactor assembly chaperone [K00373]
* A16R_56750: sensor histidine kinase [K07778; EC 2.7.13.3]
* A16R_56740: DNA-binding response regulator [K07693]
* A16R_59655: fatty acid desaturase [K10255; EC 1.14.19.23, 1.14.19.45]
* A16R_15190: two-component sensor histidine kinase [K11617; EC 2.7.13.3]
* A16R_15200: DNA-binding response regulator [K11618]
* A16R_15160: flagellar basal body rod protein [K11619]
* A16R_15180: transporter [K11622]
* A16R_61050: Type II secretion system protein [K02283; EC 7.4.2.8]
* A16R_61055: hypothetical protein [K12510]
* A16R_38810: type I glutamate--ammonia ligase [K01915; EC 6.3.1.2]
* A16R_23590: acyl CoA:acetate/3-ketoacid CoA transferase subunit alpha [K01034; EC 2.8.3.8, 2.8.3.9]
* A16R_23600: acyl CoA:acetate/3-ketoacid CoA transferase subunit beta [K01035; EC 2.8.3.8, 2.8.3.9]
* A16R_34120: short-chain fatty acid transporter [K02106]
* A16R_42960: acetyl-CoA acetyltransferase [K00626; EC 2.3.1.9]
* A16R_37350: acetyl-CoA acetyltransferase [K00626; EC 2.3.1.9]
* A16R_56660: acetyl-CoA acetyltransferase [K00626; EC 2.3.1.9]
* A16R_36960: glutamate/aspartate:proton symporter GltP [K11103]
* A16R_54470: RNA polymerase factor sigma-54 [K03092]
* A16R_10770: chemotaxis protein CheR [K00575; EC 2.1.1.80]
* A16R_17250: chemotaxis protein CheR [K00575; EC 2.1.1.80]
* A16R_04140: chemotaxis protein [K03406]
* A16R_04150: methyl-accepting chemotaxis protein [K03406]
* A16R_04250: methyl-accepting chemotaxis protein [K03406]
* A16R_07530: chemotaxis protein [K03406]
* A16R_11980: methyl-accepting chemotaxis protein [K03406]
* A16R_06240: chemotaxis protein [K03406]
* A16R_06420: chemotaxis protein [K03406]
* A16R_53340: methyl-accepting chemotaxis protein [K03406]
* A16R_53940: chemotaxis protein [K03406]
* A16R_33530: chemotaxis protein [K03406]
* A16R_53580: methyl-accepting chemotaxis protein [K03406]
* A16R_20760: chemotaxis protein [K03406]
* A16R_10780: histidine kinase [K03407; EC 2.7.13.3]
* A16R_17190: two-component system response regulator [K03413]
* A16R_58945: ATP-binding protein [K07717; EC 2.7.13.3]
* A16R_18610: transcriptional regulator [K07719]
* A16R_32220: transcriptional regulator [K07719]
* A16R_05430: glutaminase A [K01425; EC 3.5.1.2]
* A16R_32250: glutaminase A [K01425; EC 3.5.1.2]
* A16R_47940: DNA-binding response regulator [K07720]
* A16R_20030: cytochrome ubiquinol oxidase subunit I [K00425; EC 7.1.1.7]
* A16R_51100: cytochrome ubiquinol oxidase subunit I [K00425; EC 7.1.1.7]
* A16R_55360: cytochrome ubiquinol oxidase subunit I [K00425; EC 7.1.1.7]
* A16R_42460: cytochrome C oxidase assembly protein [K00426; EC 7.1.1.7]
* A16R_20040: cytochrome d ubiquinol oxidase subunit II [K00426; EC 7.1.1.7]
* A16R_51110: cytochrome d ubiquinol oxidase subunit II [K00426; EC 7.1.1.7]
* A16R_55370: hypothetical protein [K00426; EC 7.1.1.7]
* A16R_04550: phosphotyrosine protein phosphatase [K25307; EC 3.1.3.48]
* A16R_55090: UDP-N-acetylglucosamine 2-epimerase [K01791; EC 5.1.3.14]
* A16R_55840: UDP-N-acetylglucosamine 2-epimerase [K01791; EC 5.1.3.14]
* A16R_55870: UDP-N-acetyl-D-mannosamine dehydrogenase [K02472; EC 1.1.1.336]
